AGORA2 Capnocytophaga ochracea F0287: Glutamate metabolism
Organism: Capnocytophaga ochracea F0287
10 reactions and 11 genes.

reaction | equation | compartment | EC | gene rule | PMID
D-Glutamate hydro-lyase (cyclizing) | D-Glutamate <=> 5-Oxo-D-proline + H2O | cytosol | - | WP_002674836.1 or HMPREF1977_RS09270 | -
glutamate racemase | D-Glutamate <=> L-glutamate | cytosol | 5.1.1.3 | 873517.3.2048.peg | -
L-Alanine Transaminase | 2-Oxoglutarate + L-alanine <=> L-glutamate + Pyruvate | cytosol | 2.6.1.2 | 873517.3.1881.peg | -
ATP:L-glutamate 1-phosphotransferase | ATP + L-glutamate + H+ <=> ADP + L-Glutamyl 1-phosphate | cytosol | - | WP_002675311.1 or HMPREF1977_RS10515 | -
Glutamine Synthetase | ATP + L-glutamate + Ammonium => ADP + L-glutamine + H+ + phosphate | cytosol | 6.3.1.2 | 873517.3.1580_19.peg | -
glutaminase | L-glutamine + H2O => L-glutamate + Ammonium | cytosol | 1.4.1.13, 1.4.7.1, 3.5.1.2, 3.5.1.38, 4.3.3.6, 6.3.4.2, 6.3.5.2, 6.3.5.4, 6.3.5.5 | 873517.3.1595.peg | -
glutamate dehydrogenase (NADP) | L-glutamate + H2O + NADP+ <=> 2-Oxoglutarate + H+ + NADPH + Ammonium | cytosol | 1.4.1.4 | 873517.3.1464_8.peg | -
L-Glutamate:NADP+ oxidoreductase (transaminating) | 2 L-glutamate + NADP+ <=> 2-Oxoglutarate + L-glutamine + H+ + NADPH | cytosol | 1.4.1.13 | unknown gene and HMPREF1977_RS08170 | -
1-pyrroline-5-carboxylate dehydrogenase | 1-Pyrroline-5-carboxylate + 2 H2O + NAD+ => L-glutamate + H+ + NADH | cytosol | 1.5.1.12 | HMPREF1977_RS00555 | -
1-pyrroline-5-carboxylate dehydrogenase | L-Glutamate 5-semialdehyde + H2O + NAD+ => L-glutamate + 2 H+ + NADH | cytosol | 1.5.1.12 | HMPREF1977_RS00555 | -

Genes: 873517.3.1881.peg, WP_002675311.1, HMPREF1977_RS10515, 873517.3.1580_19.peg, 873517.3.1464_8.peg, WP_002674836.1, HMPREF1977_RS09270, 873517.3.1595.peg, HMPREF1977_RS08170, 873517.3.2048.peg, HMPREF1977_RS00555